Organism: Bos taurus
Category: Metabolic
Propagated by homology from PW042689

Summary
A triglyceride (TG, triacylglycerol, TAG, or triacylglyceride) is an ester derived from glycerol and three fatty acids. Triglycerides are the main constituents of body fat in humans and other animals, as well as vegetable fat. They are also present in the blood to enable the bidirectional transference of adipose fat and blood glucose from the liver, and are a major component of human skin oils. (Wikipedia) De novo biosynthesis of triglycerides is also known as the phosphatidic acid pathway, and it is mainly associated with the liver and adipose tissue. All membrane-localized enzymes are coloured dark green in the image. First, dihydroxyacetone phosphate (or glycerone phosphate) from glycolysis is used by the cytosolic enzyme glycerol-3-phosphate dehydrogenase [NAD(+)] to synthesize sn-glycerol 3-phosphate. Second, the mitochondrial outer membrane enzyme glycerol-3-phosphate acyltransferase esterifies an acyl-group to the sn-1 position of sn-glycerol 3-phosphate to form 1-acyl-sn-glycerol 3-phosphate (lysophosphatidic acid or LPA). The next three steps are localized to the endoplasmic reticulum membrane. The enzyme 1-acyl-sn-glycerol-3-phosphate acyltransferase converts LPA into phosphatidic acid (1,2-diacyl-sn-glycerol 3-phosphate) by esterifying an acyl-group to the sn-2 position of the glycerol backbone. Next, magnesium-dependent phosphatidate phosphatase catalyzes the conversion of phosphatidic acid into diacylglycerol. Last, the enzyme diacylglycerol O-acyltransferase synthesizes triacylglycerol from diacylglycerol and a fatty acyl-CoA.

Proteins
Glycerol-3-phosphate dehydrogenase [NAD(+)], cytoplasmic (GPD1, Q5EA88)

Metabolites
Coenzyme A; DG(i-22:0/18:0/0:0); Dihydroxyacetone phosphate; Glycerol 3-phosphate; Hydrogen Ion; Isodocosanoyl-CoA; LysoPA(i-22:0/0:0); NAD; NADH; PA(i-22:0/18:0); Phosphate; Stearoyl-CoA; Tetradecanoyl-CoA ; TG(i-22:0/18:0/14:0); Water

Reactions among these elements
1. Dihydroxyacetone phosphate + NADH => Glycerol 3-phosphate + NAD; catalysed by Glycerol-3-phosphate dehydrogenase [NAD(+)], cytoplasmic (GPD1)
2. Isodocosanoyl-CoA + Glycerol 3-phosphate => Coenzyme A + LysoPA(i-22:0/0:0); catalysed by Glycerol-3-phosphate acyltransferase (GNPAT)
3. LysoPA(i-22:0/0:0) + Stearoyl-CoA => Coenzyme A + PA(i-22:0/18:0); catalysed by 1-Acyl-sn-glycerol-3-phosphate acyltransferase (AGPAT1)
4. PA(i-22:0/18:0) + Water => DG(i-22:0/18:0/0:0) + Phosphate; catalysed by Phosphatidate phosphatase
5. DG(i-22:0/18:0/0:0) + Tetradecanoyl-CoA  => TG(i-22:0/18:0/14:0) + Coenzyme A; catalysed by Diacylglycerol O-acyltransferase

Pathway: De Novo Triacylglycerol Biosynthesis TG(i-22:0/18:0/14:0) (PW166821)